One subsystem of Streptococcus infantarius subsp. infantarius ATCC BAA-102 (cgj-tang/MAMBO_MCMC_run), a genome-scale metabolic model of Streptococcus infantarius subsp. infantarius: 19 reactions and 25 genes.
The model file names no subsystems; reactions are grouped by the subsystem or pathway that their identifiers have in BiGG, VMH, KEGG or MetaCyc, so a group may be only a fragment of its pathway.

1. 6-phospho-beta-glucosidase, EC 3.2.1.86
   Water + Salicin 6-phosphate => 2-(Hydroxymethyl)phenol + D-Glucose 6-phosphate  (cytosol)
   Genes: 0000000.0.peg.1147 [g16] or (0000000.0.peg.1156 [g17] and 0000000.0.peg.1157 [g18]) or 0000000.0.peg.960 [g19]

2. glucose-6-phosphate isomerase, EC 5.3.1.9
   D-Glucose 6-phosphate <=> D-Fructose 6-phosphate  (cytosol)
   Genes: 471872.6.peg.74 [g377]

3. beta-D-Glucose 6-phosphate ketol-isomerase, EC 5.3.1.9
   beta-D-glucose 6-phosphate <=> D-Fructose 6-phosphate  (cytosol)
   Genes: 0000000.0.peg.74 [g225]

4. phosphofructokinase, EC 2.7.1.11
   ATP + D-Fructose 6-phosphate => ADP + D-Fructose 1,6-bisphosphate + proton  (cytosol)
   Genes: 471872.6.peg.950 [g369]

5. fructose-bisphosphate aldolase, EC 4.1.2.13
   D-Fructose 1,6-bisphosphate <=> Dihydroxyacetone phosphate + Glyceraldehyde 3-phosphate  (cytosol)
   Genes: 471872.6.peg.48 [g203]

6. triose-phosphate isomerase, EC 5.3.1.1
   Dihydroxyacetone phosphate <=> Glyceraldehyde 3-phosphate  (cytosol)
   Genes: 471872.6.peg.1549 [g473]

7. glyceraldehyde-3-phosphate dehydrogenase (NADP+) irreversible
   Glyceraldehyde 3-phosphate + Water + Nicotinamide adenine dinucleotide phosphate => 3-Phospho-D-glycerate + 2 proton + Nicotinamide adenine dinucleotide phosphate - reduced  (cytosol)
   Genes: 0000000.0.peg.1197 [g193]

8. phosphoglycerate kinase, EC 2.7.2.3
   3-Phospho-D-glycerate + ATP <=> 3-Phospho-D-glyceroyl phosphate + ADP  (cytosol)
   Genes: 471872.6.peg.848 [g378]
   KEGG R01512

9. glyceraldehyde-3-phosphate dehydrogenase, EC 1.2.1.12
   Glyceraldehyde 3-phosphate + Nicotinamide adenine dinucleotide + hydrogenphosphate <=> 3-Phospho-D-glyceroyl phosphate + proton + Nicotinamide adenine dinucleotide - reduced  (cytosol)
   Genes: 471872.6.peg.847 [g233]

10. D-Glyceraldehyde-3-phosphate:NADP+ oxidoreductase(phosphorylating), EC 1.2.1.13, 1.2.1.59
   Glyceraldehyde 3-phosphate + Nicotinamide adenine dinucleotide phosphate + hydrogenphosphate <=> 3-Phospho-D-glyceroyl phosphate + proton + Nicotinamide adenine dinucleotide phosphate - reduced  (cytosol)
   Genes: 471872.6.peg.1197 [g234]

11. phosphoglycerate mutase, EC 5.4.2.1
   D-Glycerate 2-phosphate <=> 3-Phospho-D-glycerate  (cytosol)
   Genes: 471872.6.peg.520 [g380]
   KEGG R01518

12. Arbutin 6-phosphate glucohydrolase, EC 3.2.1.86
   Arbutin 6-phosphate + Water => beta-D-glucose 6-phosphate + Hydroquinone  (cytosol)
   Genes: 0000000.0.peg.1147 [g16] or (0000000.0.peg.1156 [g17] and 0000000.0.peg.1157 [g18]) or 0000000.0.peg.960 [g19]

13. enolase, EC 4.2.1.11
   D-Glycerate 2-phosphate <=> Water + Phosphoenolpyruvate  (cytosol)
   Genes: 471872.6.peg.1477 [g201]

14. pyruvate kinase, EC 3.4.2.1
   ADP + proton + Phosphoenolpyruvate => ATP + pyruvate  (cytosol)
   Genes: 0000000.0.peg.951 [g432]

15. L-lactate dehydrogenase, EC 1.1.1.27
   (S)-lactate + Nicotinamide adenine dinucleotide <=> proton + Nicotinamide adenine dinucleotide - reduced + pyruvate  (cytosol)
   Genes: (0000000.0.peg.1050 [g316] and 0000000.0.peg.1051 [g317]) or 0000000.0.peg.1091 [g318] or 0000000.0.peg.1384 [g319]

16. aldose 1-epimerase (glucose), reversible, EC 5.1.3.3
   beta D-glucose <=> D-glucose  (cytosol)
   Genes: 0000000.0.peg.693 [g229]

17. hexokinase (D-glucose:ATP), EC 1.1.1.35
   ATP + D-glucose => ADP + D-Glucose 6-phosphate + proton  (cytosol)
   Genes: 471872.6.peg.569 [g273]

18. ATPD-glucose 6-phosphotransferase, EC 2.7.1.1
   ATP + beta D-glucose => ADP + beta-D-glucose 6-phosphate + proton  (cytosol)
   Genes: 0000000.0.peg.569 [g275]

19. pyruvate dehydrogenase (dihydrolipoamide dehydrogenase), EC 1.8.1.4
   dihydrolipoamide + Nicotinamide adenine dinucleotide => proton + lipoamide + Nicotinamide adenine dinucleotide - reduced  (cytosol)
   Genes: 0000000.0.peg.692 [g365] or 0000000.0.peg.997 [g44]

Subsystem: Glycolysis / Gluconeogenesis